Cardiolipin Biosynthesis CL(16:0/18:2(9Z,11Z)/19:0/a-21:0) (SMP0206389)

Organism: Homo sapiens
Category: Metabolite Pathway / Metabolic

Description:
Cardiolipin (CL) is an important component of the inner mitochondrial membrane where it constitutes about 20% of the total lipid composition. It is essential for the optimal function of numerous enzymes that are involved in mitochondrial energy metabolism (Wikipedia). Cardiolipin biosynthesis occurs mainly in the mitochondria, but there also exists an alternative synthesis route for CDP-diacylglycerol that takes place in the endoplasmic reticulum. This second route may supplement this pathway. All membrane-localized enzymes are coloured dark green in the image. First, dihydroxyacetone phosphate (or glycerone phosphate) from glycolysis is used by the cytosolic enzyme glycerol-3-phosphate dehydrogenase [NAD(+)] to synthesize sn-glycerol 3-phosphate. Second, the mitochondrial outer membrane enzyme glycerol-3-phosphate acyltransferase esterifies an acyl-group to the sn-1 position of sn-glycerol 3-phosphate to form 1-acyl-sn-glycerol 3-phosphate (lysophosphatidic acid or LPA). Third, the enzyme 1-acyl-sn-glycerol-3-phosphate acyltransferase converts LPA into phosphatidic acid (PA or 1,2-diacyl-sn-glycerol 3-phosphate) by esterifying an acyl-group to the sn-2 position of the glycerol backbone. PA is then transferred to the inner mitochondrial membrane to continue cardiolipin synthesis. Fourth, magnesium-dependent phosphatidate cytidylyltransferase catalyzes the conversion of PA into CDP-diacylglycerol. Fifth, CDP-diacylglycerol--glycerol-3-phosphate 3-phosphatidyltransferase synthesizes phosphatidylglycerophosphate (PGP). Sixth, phosphatidylglycerophosphatase and protein-tyrosine phosphatase dephosphorylates PGP to form phosphatidylglycerol (PG). Last, cardiolipin synthase catalyzes the synthesis of cardiolipin by transferring a phosphatidyl group from a second CDP-diacylglycerol to PG. It requires a divalent metal cation cofactor.

References:
PMID 16678169, PMID 21173190, PMID 22409430, PMID 18238778, PMID 16460752, PMID 24549054, PMID 7772607, PMID 14702039, PMID 17974005